Cardiolipin Biosynthesis CL(18:1(9Z)/22:5(4Z,7Z,10Z,13Z,16Z)/20:2(11Z,14Z)/18:0) (SMP0654968)

Organism: Rattus norvegicus
Category: Metabolite Pathway / Metabolic
Propagated by homology from SMP0216005

Summary:
Cardiolipin (CL) is an important component of the inner mitochondrial membrane where it constitutes about 20% of the total lipid composition. It is essential for the optimal function of numerous enzymes that are involved in mitochondrial energy metabolism (Wikipedia). Cardiolipin biosynthesis occurs mainly in the mitochondria, but there also exists an alternative synthesis route for CDP-diacylglycerol that takes place in the endoplasmic reticulum. This second route may supplement this pathway. All membrane-localized enzymes are coloured dark green in the image. First, dihydroxyacetone phosphate (or glycerone phosphate) from glycolysis is used by the cytosolic enzyme glycerol-3-phosphate dehydrogenase [NAD(+)] to synthesize sn-glycerol 3-phosphate. Second, the mitochondrial outer membrane enzyme glycerol-3-phosphate acyltransferase esterifies an acyl-group to the sn-1 position of sn-glycerol 3-phosphate to form 1-acyl-sn-glycerol 3-phosphate (lysophosphatidic acid or LPA). Third, the enzyme 1-acyl-sn-glycerol-3-phosphate acyltransferase converts LPA into phosphatidic acid (PA or 1,2-diacyl-sn-glycerol 3-phosphate) by esterifying an acyl-group to the sn-2 position of the glycerol backbone. PA is then transferred to the inner mitochondrial membrane to continue cardiolipin synthesis. Fourth, magnesium-dependent phosphatidate cytidylyltransferase catalyzes the conversion of PA into CDP-diacylglycerol. Fifth, CDP-diacylglycerol--glycerol-3-phosphate 3-phosphatidyltransferase synthesizes phosphatidylglycerophosphate (PGP). Sixth, phosphatidylglycerophosphatase and protein-tyrosine phosphatase dephosphorylates PGP to form phosphatidylglycerol (PG). Last, cardiolipin synthase catalyzes the synthesis of cardiolipin by transferring a phosphatidyl group from a second CDP-diacylglycerol to PG. It requires a divalent metal cation cofactor.

References:
PMID 15057822, PMID 22673903, PMID 15489334, PMID 15632090